Medicago_truncatula_SEED_model (dengxiao01/model_contorl): Glyoxylate and dicarboxylate metabolism
Organism: Medicago truncatula
15 reactions and 25 genes.
The model file names no subsystems; reactions are grouped by the subsystem or pathway that their identifiers have in BiGG, VMH, KEGG or MetaCyc, so a group may be only a fragment of its pathway.

reaction | equation | compartment | EC | gene rule | PMID
hydrogen-peroxide:hydrogen-peroxide oxidoreductase | 2 H2O2 -> 2 H2O + O2 | cytosol_0 | 1.11.1.21, 1.11.1.6 | Medtr3g115370.1 | -
hydrogen-peroxide:hydrogen-peroxide oxidoreductase | 2 H2O2 -> 2 H2O + O2 | peroxisome_0 | 1.11.1.21, 1.11.1.6 | Medtr3g115370.1 | -
Glycolate oxygen 2 oxidoreductase x0 | O2 + Glycolate -> H2O2 + Glyoxalate | peroxisome_0 | 1.1.3.15 | Medtr2g070420.2 | -
isocitrate glyoxylate lyase succinate forming x0 | D-threo-Isocitric acid <-> Succinate + Glyoxalate | peroxisome_0 | 4.1.3.1 | Medtr4g046757.1 | -
Formate:NAD+ oxidoreductase | NAD + Formate -> NADH + CO2 | cytosol_0 | 1.17.1.9, 1.2.1.2 | Medtr6g007170.1 or Medtr6g007175.1 | -
Formate:NAD+ oxidoreductase | NAD + Formate -> NADH + CO2 | mitochondria_0 | 1.17.1.9, 1.2.1.2 | Medtr6g007170.1 or Medtr6g007175.1 | -
glycine synthase | NAD + Glycine + Tetrahydrofolate -> NADH + CO2 + NH3 + 5-10-Methylenetetrahydrofolate | mitochondria_0 | 1.4.4.2, 1.8.1.4, 2.1.2.10 | Medtr4g132360.1 or Medtr4g123070.1 or Medtr1g016230.1 or (Medtr4g084110.1 or Medtr5g014260.1) | -
glycolaldehyde:NAD+ oxidoreductase | H2O + NAD + Glycolaldehyde <-> NADH + 2 H+ + Glycolate | cytosol_0 | 1.2.1.21 | unknown gene | -
2-Phosphoglycolate phosphohydrolase | H2O + 2-Phosphoglycolate <-> Phosphate + Glycolate | cytosol_0 | 3.1.3.18 | Medtr7g080530.1 or Medtr2g027270.1 | -
2-Phosphoglycolate phosphohydrolase | H2O + 2-Phosphoglycolate <-> Phosphate + Glycolate | nucleus_0 | 3.1.3.18 | Medtr7g080530.1 or Medtr2g027270.1 | -
D Ribulose 1 5 bisphosphate oxygenase d0 | O2 + D-Ribulose 1,5-bisphosphate -> 2 H+ + 3-Phosphoglycerate + 2-Phosphoglycolate | stroma_0 | 4.1.1.-, 4.1.1.39 | (Medtr6g055010.1 or Medtr7g021770.1 or Medtr7g117930.1 or Medtr7g033770.1 or Medtr4g051270.1 or Medtr2176s0010.1 or Medtr0002s0660.1) or (Medtr7g007220.1 or Medtr7g007200.1 or Medtr7g007210.1 or Medtr7g007230.1 or Medtr6g018310.1 or Medtr6g018300.1) | -
2-Phosphoglycolate phosphohydrolase | H2O + 2-Phosphoglycolate <-> Phosphate + Glycolate | stroma_0 | 3.1.3.18 | Medtr7g080530.1 or Medtr2g027270.1 | -
Glycolate oxygen 2 oxidoreductase d0 | O2 + Glycolate -> H2O2 + Glyoxalate | stroma_0 | 1.1.3.15 | Medtr2g070420.2 | -
D Ribulose 1 5 bisphosphate oxygenase x0 | O2 + D-Ribulose 1,5-bisphosphate -> 2 H+ + 3-Phosphoglycerate + 2-Phosphoglycolate | peroxisome_0 | 4.1.1.-, 4.1.1.39 | Medtr7g007220.1 or Medtr7g007200.1 or Medtr7g007210.1 or Medtr7g007230.1 or Medtr6g018310.1 or Medtr6g018300.1 | -
isocitrate glyoxylate lyase succinate forming | D-threo-Isocitric acid <-> Succinate + Glyoxalate | cytosol_0 | 4.1.3.1 | Medtr4g046757.1 | -

Genes: Medtr3g115370.1, Medtr2g070420.2, Medtr6g007170.1, Medtr6g007175.1, Medtr4g132360.1, Medtr4g123070.1, Medtr1g016230.1, Medtr4g084110.1, Medtr5g014260.1, Medtr7g080530.1, Medtr2g027270.1, Medtr6g055010.1, Medtr7g021770.1, Medtr7g117930.1, Medtr7g033770.1, Medtr4g051270.1, Medtr2176s0010.1, Medtr0002s0660.1, Medtr7g007220.1, Medtr7g007200.1, Medtr7g007210.1, Medtr7g007230.1, Medtr6g018310.1, Medtr6g018300.1, Medtr4g046757.1